One subsystem of iTM686_sbml3 (SystemsBioinformatics/cbmpy), a genome-scale metabolic model of Synechocystis sp. PCC 6803: 4 reactions and 4 genes.

1. beta-D-Glucose-6-phosphate_NADP+ 1-oxoreductase, EC 1.1.1.49
   D-Glucose 6-phosphate + Nicotinamide adenine dinucleotide phosphate → H+ + Nicotinamide adenine dinucleotide phosphate - reduced + 6-phospho-D-glucono-1,5-lactone  (cytosol)
   Genes: slr1843

2. glutathione peridoxase, EC 1.11.1.9
   Hydrogen peroxide + 2 Reduced glutathione ⇌ 2 H2O + Oxidized glutathione  (cytosol)
   Genes: slr1992 or slr1171

3. glutathione hydralase (periplasmic), EC 2.3.2.2
   H2O + Reduced glutathione → L-Glutamate + Cys-Gly  (cytosol)
   Genes: slr1269

4. Alanyl aminopeptidase (cys-gly), EC 3.4.11.1, 3.4.11.2, 3.4.11.23
   Cys-Gly + H2O → Glycine + L-Cysteine  (cytosol)

Genes: slr1843, slr1992, slr1171, slr1269

Subsystem: Glutathione metabolism